AGORA2 Cutibacterium acnes TypeIA2 P acn31: Valine, leucine, and isoleucine metabolism
Organism: Cutibacterium acnes TypeIA2 P acn31
31 reactions and 24 genes.

1. 3-methylbutanoyl-CoA:enzyme N6-(dihydrolipoyl)lysine (3MEBCOADH), EC 2.3.1.168
   dihydrolipoamide + Isovaleryl-CoA ⇌ S-(2-Methylbutanoyl)-dihydrolipoamide + CoA  (cytosol)
   Genes: TIA2EST36_RS10250 or TIA2EST36_RS03500

2. (S)-2-methylbutanoyl-CoA:enzyme N6-(dihydrolipoyl)lysine S-(2-methylbutanoyl)transferase (2MEBCOADH), EC 2.3.1.168
   2-methylbutanoyl-CoA(4-) + dihydrolipoamide ⇌ S-(2-Methylbutanoyl)-dihydrolipoamide + CoA  (cytosol)
   Genes: TIA2EST36_RS03500 or TIA2EST36_RS10250

3. acyl-CoA dehydrogenase (Isobutiryl-CoA) (ACOADH2), EC 1.3.8.1
   2 isobutyryl-CoA(4-) + O2 → 2 2-Methylprop-2-enoyl-CoA + 2 H2O  (cytosol)
   Genes: TIA2EST36_RS10940

4. (2S)-alpha-Leucine 2,3-aminomutase (ALAM)
   L-leucine ⇌ (3R)-beta-Leucine  (cytosol)
   Genes: TIA2EST36_RS09550 or TIA2EST36_RS04480 or WP_002520105.1 or WP_002515532.1

5. 2-methylpropanoyl-coa[c]:enzyme N6-(dihydrolipoyl)lysine (DHLCOALT), EC 2.3.1.168
   dihydrolipoamide + isobutyryl-CoA(4-) ⇌ S-(2-Methylpropanoyl)-dihydrolipoamide + CoA  (cytosol)
   Genes: TIA2EST36_RS03500 or TIA2EST36_RS10250

6. Isoleucine Transaminase (ILETA), EC 2.6.1.42
   2-Oxoglutarate + L-isoleucine ⇌ 3-methyl-2-oxopentanoate + L-glutamate  (cytosol)
   Genes: 1114969.3.1428_18.peg

7. 2-oxoisovalerate dehydrogenase (acylating; 3-methyl-2-oxopentanoate) (OIVD3), EC 1.2.1.25
   3-methyl-2-oxopentanoate + CoA + NAD+ → 2-methylbutanoyl-CoA(4-) + CO2 + NADH  (cytosol)

8. (S)-2-methylbutanoyl-CoA:oxygen 2,3-oxidoreductase (ACOAD20), EC 1.3.8.1
   2 2-methylbutanoyl-CoA(4-) + O2 → 2 2-methylcrotonoyl-CoA(4-) + 2 H2O  (cytosol)
   Genes: TIA2EST36_RS10940

9. Leucine Transaminase (LEUTA), EC 2.6.1.42, 2.6.1.6, 2.6.1.67
   2-Oxoglutarate + L-leucine ⇌ 4-methyl-2-oxopentanoate + L-glutamate  (cytosol)
   Genes: 1114969.3.1428_18.peg

10. Valine Transaminase (VALTA), EC 2.6.1.42, 2.6.1.6
   2-Oxoglutarate + L-valine ⇌ 3-methyl-2-oxobutanoate + L-glutamate  (cytosol)
   Genes: 1114969.3.1428_18.peg

11. 3-methyl-2-oxobutanoate synthase (3MOBS), EC 2.3.3.13, 4.1.3.12
   3-Carboxy-3-hydroxy-4-methylpentanoate + CoA + H+ ⇌ 3-methyl-2-oxobutanoate + Acetyl-CoA + H2O  (cytosol)
   Genes: 1114969.3.974.peg

12. (2R,3S)-3-methylmalate:NAD+ oxidoreductase (IPMD2)
   D-erythro-3-Methylmalate + NAD+ → 2-Oxobutanoate + CO2 + NADH  (cytosol)
   Genes: 1114969.3.1430.peg

13. (S)-2-Aceto-2-hydroxybutanoate pyruvate-lyase (carboxylating) (ACHBPL), EC 2.2.1.6
   2-Oxobutanoate + Hydroxy ethyl Thiamin diphosphate ⇌ (S)-2-Aceto-2-hydroxybutanoate + Thiamine diphosphate  (cytosol)
   Genes: 1114969.3.1433_7.peg or 1114969.3.1434_6.peg

14. (S)-2-Aceto-2-hydroxybutanoate isomerase (2AHBUTI), EC 1.1.1.86, 5.4.99.3
   (S)-2-Aceto-2-hydroxybutanoate ⇌ (R)-3-Hydroxy-3-methyl-2-oxopentanoate  (cytosol)
   Genes: (TIA2EST36_RS06845 or WP_002516503.1) or (TIA2EST36_RS06845 or WP_002516503.1)

15. (R)-2,3-Dihydroxy-3-methylpentanoate:NADP+ oxidoreductase (23DHMPO), EC 1.1.1.86
   (R)-2,3-Dihydroxy-3-methylpentanoate + NADP+ ⇌ (R)-3-Hydroxy-3-methyl-2-oxopentanoate + H+ + NADPH  (cytosol)
   Genes: (TIA2EST36_RS06845 or WP_002516503.1) or (TIA2EST36_RS06845 or WP_002516503.1)

16. ketol-acid reductoisomerase (2-Acetolactate) (KARA2), EC 1.1.1.86
   (S)-2-Aceto-2-hydroxybutanoate + H+ + NADPH ⇌ (R)-2,3-Dihydroxy-3-methylpentanoate + NADP+  (cytosol)
   Genes: 1114969.3.1432.peg

17. pyruvatethiamin diphosphate acetaldehydetransferase (ACLS_a), EC 2.2.1.6
   H+ + Pyruvate + Thiamine diphosphate → CO2 + Hydroxy ethyl Thiamin diphosphate  (cytosol)
   Genes: (unknown gene and TIA2EST36_RS06855) or TIA2EST36_RS04895 or (TIA2EST36_RS10260 and TIA2EST36_RS10255)

18. 2-Acetolactate pyruvate-lyase (carboxylating) (ACLS_b), EC 2.2.1.6
   (S)-2-Acetolactate + Thiamine diphosphate ⇌ Hydroxy ethyl Thiamin diphosphate + Pyruvate  (cytosol)
   Genes: 1114969.3.1433_7.peg or 1114969.3.1434_6.peg

19. Lipoamide synthase (LPAMS), EC 1.2.4.1
   S-Acetyldihydrolipoamide + Thiamine diphosphate → Hydroxy ethyl Thiamin diphosphate + lipoamide  (cytosol)
   Genes: TIA2EST36_RS04895 or (TIA2EST36_RS10255 and TIA2EST36_RS10260)

20. 3-isopropylmalate dehydrogenase (EC 1.1.1.85) (IPMDr)
   3-Carboxy-2-hydroxy-4-methylpentanoate + NAD+ ⇌ 3-Carboxy-4-methyl-2-oxopentanoate + H+ + NADH  (cytosol)
   Genes: 1114969.3.1430.peg

21. 2-Oxo-4-methyl-3-carboxypentanoate decarboxylation (OMCDC), EC 1.1.1.85
   3-Carboxy-4-methyl-2-oxopentanoate + H+ → 4-methyl-2-oxopentanoate + CO2  (cytosol)

22. 3-isopropylmalate dehydratase (IPPMIa), EC 4.2.1.33
   3-Carboxy-2-hydroxy-4-methylpentanoate ⇌ 2-Isopropylmaleate + H2O  (cytosol)
   Genes: 1114969.3.1421_16.peg or 1114969.3.1422_15.peg

23. 2-isopropylmalate hydratase (IPPMIb), EC 4.2.1.33
   2-Isopropylmaleate + H2O ⇌ 3-Carboxy-3-hydroxy-4-methylpentanoate  (cytosol)
   Genes: 1114969.3.1421_16.peg or 1114969.3.1422_15.peg

24. ketol-acid reductoisomerase (2,3-dihydroxy-3-methylbutanoate) (KARA1), EC 1.1.1.86
   (R)-2,3-Dihydroxy-3-methylbutanoate + NADP+ ⇌ (S)-2-Acetolactate + H+ + NADPH  (cytosol)
   Genes: 1114969.3.1432.peg

25. (S)-2-Acetolactate isomerase (ALACI), EC 5.4.99.3, 1.1.1.86
   (S)-2-Acetolactate ⇌ 2-Oxo-3-hydroxyisovalerate  (cytosol)
   Genes: 1114969.3.1432.peg

26. ketol-acid reductoisomerase (2,3-dihydroxy-3-methylbutanoate) (KARA3), EC 1.1.1.86
   (R)-2,3-Dihydroxy-3-methylbutanoate + NADP+ ⇌ 2-Oxo-3-hydroxyisovalerate + H+ + NADPH  (cytosol)
   Genes: 1114969.3.1432.peg

27. Methylmalonyl Coenzyme A Decarboxylase (MMCD), EC 4.1.1.9
   H+ + (S)-methylmalonyl-CoA(5-) → CO2 + Propanoyl-CoA  (cytosol)

28. (2R,3S)-2-methylmalyl-CoA hydro-lyase (2-methylfumaryl-CoA-forming) (MMCOAHL)
   L-erythro-3-Methylmalyl-CoA ⇌ H2O + H+ + Mesaconyl-CoA  (cytosol)
   Genes: WP_002515985.1

29. methylmalonate-semialdehyde dehydrogenase (MMSAD1), EC 1.2.1.27
   2-methyl-3-oxopropanoate + CoA + NAD+ → CO2 + NADH + Propanoyl-CoA  (cytosol)
   Genes: TIA2EST36_RS02280

30. methylmalonate-semialdehyde dehydrogenase (propanol) (MMSAD2), EC 1.2.1.27
   CoA + NAD+ + Propanal → H+ + NADH + Propanoyl-CoA  (cytosol)
   Genes: TIA2EST36_RS08600

31. methylmalonate-semialdehyde dehydrogenase (malonic semialdehyde) (MMSAD3), EC 1.2.1.27
   CoA + 3-oxopropanoate + NAD+ → Acetyl-CoA + CO2 + NADH  (cytosol)
   Genes: TIA2EST36_RS02280